AGORA2 Lachnoclostridium nov ERR1022392, a genome-scale metabolic model of Lachnoclostridium nov ERR1022392: subsystems with one or two reactions
Reactions are grouped by the subsystem they have in other AGORA2 strains.

- 3-hydroxypropanoyl-CoA(4-) <-> H2O + acryloyl-CoA(4-) in the cytoplasm. 3-Hydroxypropionyl-CoA hydro-lyase, encoded by ERR1022392.contigs.RAST.CDS.3439.
Subsystem: Carbon fixation pathways in prokaryotes

- D-arabino-6-Phospho-hex-3-ulose <-> D-Fructose 6-phosphate in the cytoplasm. 6-phospho-3-hexuloisomerase (EC 5.3.1.27), encoded by ERR1022392.contigs.RAST.CDS.2619 or ERR1022392.contigs.RAST.CDS.2612 or ERR1022392.contigs.RAST.CDS.2622.
Subsystem: Methane metabolism

- (2-Aminoethyl)phosphonate + Pyruvate -> L-alanine + Phosphonoacetaldehyde in the cytoplasm. 2 aminoethylphosphonate pyruvate transaminase (EC 2.6.1.37), encoded by ERR1022392.contigs.RAST.CDS.1747.
Subsystem: Phosphonate and phosphinate metabolism

- L-ascorbate-6-phosphate + H2O -> 3-keto-L-gulonate-6-phosphate + H+ in the cytoplasm. L-ascorbate 6-phosphate lactonase (EC 3.1.1.-), encoded by ERR1022392.contigs.RAST.CDS.3755.
Subsystem: Ascorbate and aldarate metabolism

- 2-Carboxy-2,5-dihydro-5-oxofuran-2-acetate + H+ -> 5-Oxo-4,5-dihydrofuran-2-acetate + CO2 in the cytoplasm. 4-carboxymuconolactone decarboxylase (EC 4.1.1.44), encoded by ERR1022392.contigs.RAST.CDS.4918.
Subsystem: Benzoate degradation

- dTTP + D-Glucose 1-phosphate + H+ -> dTDP-glucose(2-) + Diphosphate in the cytoplasm. Glucose-1-Phosphate Thymidylyltransferase (EC 2.7.7.24), encoded by ERR1022392.contigs.RAST.CDS.2536.
- dTDP-glucose(2-) -> dTDP-4-dehydro-6-deoxy-alpha-D-glucose(2-) + H2O in the cytoplasm. DTDPglucose 4, 6-Dehydratase (EC 4.2.1.46), encoded by ERR1022392.contigs.RAST.CDS.2535.
Subsystem: Nucleotide sugar metabolism

- phosphate + Sucrose <-> D-Fructose + D-Glucose 1-phosphate in the cytoplasm. Glucosyltransferase IV, reversible (EC 2.4.1.-), encoded by ERR1022392.contigs.RAST.CDS.1534 or ERR1022392.contigs.RAST.CDS.1545 or ERR1022392.contigs.RAST.CDS.1546.
- dTDP-4-dehydro-6-deoxy-L-mannose(2-) + H+ + NADPH <-> dTDP-L-rhamnose + NADP+ in the cytoplasm. dTDP-4-dehydrorhamnose reductase, reversible (EC 1.1.1.133), encoded by ERR1022392.contigs.RAST.CDS.2534 or ERR1022392.contigs.RAST.CDS.2013.
Subsystem: Lipopolysaccharide biosynthesis

- ATP + L-glutamate + tRNA (Glu) -> AMP + L-Glutamyl-tRNA(Glu) + Diphosphate in the cytoplasm. Glutamyl-tRNA synthetase (EC 6.1.1.17), encoded by ERR1022392.contigs.RAST.CDS.1453.
Subsystem: tRNA Charging

- GTP + H2O -> 7,8-dihydroneopterin 3-triphosphate(4-) + Formate + H+ in the cytoplasm. GTP Cyclohydrolase I (EC 3.5.4.16), encoded by ERR1022392.contigs.RAST.CDS.1061.
Subsystem: Tetrahydrobiopterin metabolism

- H2O + Isochorismate -> 2,3-Dihydro-2,3-dihydroxybenzoate + Pyruvate in the cytoplasm. isochorismatase (EC 3.3.2.1), encoded by ERR1022392.contigs.RAST.CDS.5098.
- Isochorismate -> Pyruvate + Salicylic acid, o-Hydroxybenzoic acid in the cytoplasm. Isochorismate pyruvate-lyase (salicylate-forming) (EC 4.1.99.-), encoded by ERR1022392.contigs.RAST.CDS.5234.
Subsystem: Biosynthesis of siderophore group nonribosomal peptides

- Isopentenyl diphosphate <-> Dimethylallyl diphosphate in the cytoplasm. Isopentenyl-Diphosphate D-Isomerase (EC 5.3.3.2), encoded by ERR1022392.contigs.RAST.CDS.5402 or ERR1022392.contigs.RAST.CDS.1087.
Subsystem: Squalene and cholesterol synthesis

- 2-Methylnaphthalene + Fumarate -> Naphthyl-2-methyl-succinic acid in the cytoplasm. Spore photoproduct lyase (EC 4.1.99.-), encoded by ERR1022392.contigs.RAST.CDS.5234.
- Naphthyl-2-methyl-succinic acid + Succinyl-CoA <-> Naphthyl-2-methyl-succinyl-CoA + Succinate in the cytoplasm. Acetyl-CoA:acetoacetyl-CoA transferase, alpha subunit (EC 2.8.3.8) (EC 2.8.3.-), encoded by (ERR1022392.contigs.RAST.CDS.562 or ERR1022392.contigs.RAST.CDS.3565) and unknown gene.
Subsystem: Naphthalene degradation

- H2O + Phosphonoacetaldehyde -> Acetaldehyde + phosphate in the cytoplasm. phosphonoacetaldehyde hydrolase (EC 3.11.1.1), encoded by ERR1022392.contigs.RAST.CDS.1746.
Subsystem: Aminophosphonate metabolism

- H2O + Diphosphate -> H+ + 2 phosphate in the cytoplasm. Inorganic Diphosphatase (EC 3.6.1.1), encoded by ERR1022392.contigs.RAST.CDS.1139.
Subsystem: Oxidative phosphorylation

- ATP + H2O + Selenide -> AMP + phosphate + Selenophosphate in the cytoplasm. Selenophosphate Synthase (EC 2.7.9.3), encoded by ERR1022392.contigs.RAST.CDS.5357.
Subsystem: Selenoamino acid metabolism

- 2 H+ + 2 superoxide -> Hydrogen peroxide + O2 in the cytoplasm. Superoxide Dismutase (EC 1.15.1.1), encoded by ERR1022392.contigs.RAST.CDS.509.
- Hydrogen peroxide + Reduced thioredoxin -> 2 H2O + Oxidized thioredoxin in the cytoplasm. hydrogen peroxide reductase (thioredoxin) (EC 1.11.1.7), encoded by ERR1022392.contigs.RAST.CDS.874 or ERR1022392.contigs.RAST.CDS.2175 or ERR1022392.contigs.RAST.CDS.4468.
Subsystem: ROS detoxification

- H+ + NADPH + Oxidized thioredoxin <-> NADP+ + Reduced thioredoxin in the cytoplasm. Thioredoxin reductase (EC 1.8.1.9), encoded by ERR1022392.contigs.RAST.CDS.4202 or ERR1022392.contigs.RAST.CDS.875.
Subsystem: Sulfur metabolism